Dyadobacter_sp_SG02 (AuReMe/HoloInteract): norspermidine biosynthesis
Organism: Dyadobacter sp. SG02
3 reactions and 4 genes.

1. aspartate-semialdehyde dehydrogenase (ASPARTATE-SEMIALDEHYDE-DEHYDROGENASE-RXN)
   L-aspartate 4-semialdehyde + phosphate + NADP+ <=> L-aspartyl-4-phosphate + NADPH + H+  (cytosol)
   Genes: BMW93_RS33615

2. bifunctional aspartate kinase/homoserine dehydrogenase I (ASPARTATEKIN-RXN)
   L-aspartate + ATP => L-aspartyl-4-phosphate + ADP  (cytosol)
   Genes: (BMW93_RS12825) or (BMW93_RS07660)

3. carboxynorspermidine decarboxylase (RXN-9380)
   H+ + carboxynorspermidine => norspermidine + CO2  (cytosol)
   Genes: BMW93_RS13050

Genes: BMW93_RS33615, BMW93_RS12825, BMW93_RS07660, BMW93_RS13050